# Cardiolipin Biosynthesis CL(18:2(9Z,12Z)/16:0/22:5(4Z,7Z,10Z,13Z,16Z)/22:5(4Z,7Z,10Z,13Z,16Z)) (SMP0029281, PW030158)

Organism: Homo sapiens
Category: Metabolite Pathway / Metabolic

## Summary
Cardiolipin (CL) is an important component of the inner mitochondrial membrane where it constitutes about 20% of the total lipid composition. It is essential for the optimal function of numerous enzymes that are involved in mitochondrial energy metabolism. (Wikipedia) Cardiolipin biosynthesis occurs mainly in the mitochondria, but there also exists an alternative synthesis route for CDP-diacylglycerol that takes place in the endoplasmic reticulum. This second route may supplement this pathway. All membrane-localized enzymes are coloured dark green in the image. First, dihydroxyacetone phosphate (or glycerone phosphate) from glycolysis is used by the cytosolic enzyme glycerol-3-phosphate dehydrogenase [NAD(+)] to synthesize sn-glycerol 3-phosphate. Second, the mitochondrial outer membrane enzyme glycerol-3-phosphate acyltransferase esterifies an acyl-group to the sn-1 position of sn-glycerol 3-phosphate to form 1-acyl-sn-glycerol 3-phosphate (lysophosphatidic acid or LPA). Third, the enzyme 1-acyl-sn-glycerol-3-phosphate acyltransferase converts LPA into phosphatidic acid (PA or 1,2-diacyl-sn-glycerol 3-phosphate) by esterifying an acyl-group to the sn-2 position of the glycerol backbone. PA is then transferred to the inner mitochondrial membrane to continue cardiolipin synthesis. Fourth, magnesium-dependent phosphatidate cytidylyltransferase catalyzes the conversion of PA into CDP-diacylglycerol. Fifth, CDP-diacylglycerol--glycerol-3-phosphate 3-phosphatidyltransferase synthesizes phosphatidylglycerophosphate (PGP). Sixth, phosphatidylglycerophosphatase and protein-tyrosine phosphatase dephosphorylates PGP to form phosphatidylglycerol (PG). Last, cardiolipin synthase catalyzes the synthesis of cardiolipin by transferring a phosphatidyl group from a second CDP-diacylglycerol to PG. It requires a divalent metal cation cofactor.

## Reactions and transport
1. NADH + Dihydroxyacetone phosphate + Hydrogen Ion => NAD + Glycerol 3-phosphate; catalysed by Glycerol-3-phosphate dehydrogenase [NAD(+)], cytoplasmic (GPD1)
2. Linoleoyl-CoA + Glycerol 3-phosphate => Coenzyme A + LPA(18:2(9Z,12Z)/0:0); catalysed by Glycerol-3-phosphate acyltransferase 1, mitochondrial (GPAM)
3. Palmityl-CoA + LPA(18:2(9Z,12Z)/0:0) => Coenzyme A + PA(18:2(9Z,12Z)/16:0); catalysed by 1-acyl-sn-glycerol-3-phosphate acyltransferase epsilon (AGPAT5)
4. Cytidine triphosphate + PA(18:2(9Z,12Z)/16:0) => CDP-DG(18:2(9Z,12Z)/16:0) + Pyrophosphate; catalysed by Phosphatidate cytidylyltransferase 2 (CDS2); EC 2.7.7.41
5. CDP-DG(18:2(9Z,12Z)/16:0) + Glycerol 3-phosphate => Cytidine monophosphate + PGP(18:2(9Z,12Z)/16:0); catalysed by CDP-diacylglycerol--glycerol-3-phosphate 3-phosphatidyltransferase, mitochondrial (PGS1); EC 2.7.8.5
6. Water + PGP(18:2(9Z,12Z)/16:0) => PG(18:2(9Z,12Z)/16:0) + Phosphate; catalysed by Phosphatidylglycerophosphatase and protein-tyrosine phosphatase 1 (PTPMT1)
7. PG(18:2(9Z,12Z)/16:0) + CDP-DG(22:5(4Z,7Z,10Z,13Z,16Z)/22:5(4Z,7Z,10Z,13Z,16Z)) => Cytidine monophosphate + CL(18:2(9Z,12Z)/16:0/22:5(4Z,7Z,10Z,13Z,16Z)/22:5(4Z,7Z,10Z,13Z,16Z)); catalysed by Cardiolipin synthase (CRLS1)

## Linked pathways
Glycolysis via Dihydroxyacetone phosphate

## Proteins
Phosphatidate cytidylyltransferase 2 (CDS2, O95674); Cardiolipin synthase (CRLS1, Q9UJA2); CDP-diacylglycerol--glycerol-3-phosphate 3-phosphatidyltransferase, mitochondrial (PGS1, Q32NB8); Glycerol-3-phosphate acyltransferase 1, mitochondrial (GPAM, Q9HCL2); Glycerol-3-phosphate dehydrogenase [NAD(+)], cytoplasmic (GPD1, P21695); Phosphatidylglycerophosphatase and protein-tyrosine phosphatase 1 (PTPMT1, Q8WUK0); 1-acyl-sn-glycerol-3-phosphate acyltransferase epsilon (AGPAT5, Q9NUQ2)

## Metabolites
CDP-DG(18:2(9Z,12Z)/16:0); CDP-DG(22:5(4Z,7Z,10Z,13Z,16Z)/22:5(4Z,7Z,10Z,13Z,16Z)); CL(18:2(9Z,12Z)/16:0/22:5(4Z,7Z,10Z,13Z,16Z)/22:5(4Z,7Z,10Z,13Z,16Z)); Coenzyme A; Cytidine monophosphate; Cytidine triphosphate; Dihydroxyacetone phosphate; Glycerol 3-phosphate; Hydrogen Ion; LPA(18:2(9Z,12Z)/0:0); Linoleoyl-CoA; NAD; NADH; PA(18:2(9Z,12Z)/16:0); PG(18:2(9Z,12Z)/16:0); PGP(18:2(9Z,12Z)/16:0); Palmityl-CoA; Phosphate; Pyrophosphate; Water

## References
PMID 16678169, PMID 21173190, PMID 22409430, PMID 18238778, PMID 16460752, PMID 24549054, PMID 7772607, PMID 14702039, PMID 17974005